Drug metabolism in Pseudomonas fluorescens LMG 5329
Subsystem of AGORA2 Pseudomonas fluorescens LMG 5329, a genome-scale metabolic model of Pseudomonas fluorescens LMG 5329, version 2.01. It holds 10 reactions and 4 genes.
Reactions are grouped by the subsystem they have in other AGORA2 strains.

1. Dihydrouracil Dehydrogenase (NADP) (5,6-dihydro-fluorouracil)
   5,6-Dihydro-5-fluorouracil + Nicotinamide adenine dinucleotide phosphate ⇌ 5-Fluorouracil + proton + Nicotinamide adenine dinucleotide phosphate - reduced  (cytoplasm)
   Genes: 1324332.3.450_36.peg

2. 5-aminosalicylic acid acetylation
   5-Aminosalicylic Acid (Mesalamine) + Acetyl-CoA → N-Acetyl-5-Aminosalicylic Acid + Coenzyme A  (cytoplasm)
   Genes: 1324332.3.5043_48.peg

3. Chloramphenicol Microbiota nitroreduction
   Chloramphenicol + proton + Nicotinamide adenine dinucleotide phosphate - reduced ⇌ Water + Nicotinamide adenine dinucleotide phosphate + Nitrosochloramphenicol  (cytoplasm)
   Genes: 1324332.3.5015.peg

4. Cytochrome Cbb3 oxidase (Ubiquinol), periplasmatic
   4 proton [cytoplasm] + 0.5 O2 [cytoplasm] + Ubiquinol-8 [cytoplasm] → Water [cytoplasm] + 4 proton [periplasm] + Ubiquinone-8 [cytoplasm]

5. Clonazepam Microbiota nitroreduction
   Clonazepam + 3 proton + 3 Nicotinamide adenine dinucleotide phosphate - reduced ⇌ 7-Aminoclonazepam + 2 Water + 3 Nicotinamide adenine dinucleotide phosphate  (cytoplasm)
   Genes: 1324332.3.5015.peg

6. Cytosine Deaminase (5-Fluorocytosine)
   5-Fluorocytosine + Water + proton → 5-Fluorouracil + Ammonium  (cytoplasm)
   Genes: 1324332.3.1821.peg

7. H+/K+ Gastric/Non-Gastric P-ATPase And ABC ATPase, periplasmatic, EC 3.6.3.10, 3.6.3.12
   ATP [cytoplasm] + Water [cytoplasm] + potassium [periplasm] → ADP [cytoplasm] + proton [periplasm] + potassium [cytoplasm] + hydrogenphosphate [cytoplasm]

8. 5-aminosalicylic acid acetylation
   Acetyl-CoA + Isoniazid ⇌ N-Acetylisoniazid + Coenzyme A  (cytoplasm)
   Genes: 1324332.3.5043_48.peg

9. Nitrazepam Microbiota nitroreduction
   3 proton + 3 Nicotinamide adenine dinucleotide phosphate - reduced + Nitrazepam, Benzalin, Neozepam ⇌ 7-Amino Nitrozepam + 2 Water + 3 Nicotinamide adenine dinucleotide phosphate  (cytoplasm)
   Genes: 1324332.3.5015.peg

10. NAD(P) transhydrogenase, periplasmatic, EC 1.6.1.1
   2 proton [periplasm] + Nicotinamide adenine dinucleotide - reduced [cytoplasm] + Nicotinamide adenine dinucleotide phosphate [cytoplasm] → 2 proton [cytoplasm] + Nicotinamide adenine dinucleotide [cytoplasm] + Nicotinamide adenine dinucleotide phosphate - reduced [cytoplasm]

Genes: 1324332.3.450_36.peg, 1324332.3.5043_48.peg, 1324332.3.5015.peg, 1324332.3.1821.peg